One subsystem of Lactobacillus gasseri 202-4 (Tjmoutinho/Lactobacillus), a genome-scale metabolic model of Lactobacillus gasseri: 3 reactions and 5 genes.
The model file names no subsystems; reactions are grouped by the subsystem or pathway that their identifiers have in BiGG, VMH, KEGG or MetaCyc, so a group may be only a fragment of its pathway.

1. D-arabino-hex-3-ulose-6-phosphate isomerase, EC 5.3.1.27
   D-arabino-6-Phospho-hex-3-ulose <=> D-fructose-6-phosphate  (cytosol)
   Genes: 630527_._3_._peg_._1063

2. ATP:D-fructose-6-phosphate 1-phosphotransferase, EC 2.7.1.11
   ATP + D-fructose-6-phosphate <=> ADP + H+ + D-fructose-1,6-bisphosphate  (cytosol)
   Genes: 630527_._3_._peg_._191 or (630527_._3_._peg_._256 or 630527_._3_._peg_._257)

3. D-fructose-1,6-bisphosphate D-glyceraldehyde-3-phosphate-lyase (glycerone-phosphate-forming), EC 4.1.2.13
   D-fructose-1,6-bisphosphate <=> Glycerone-phosphate + Glyceraldehyde3-phosphate  (cytosol)
   Genes: 630527_._3_._peg_._21

Subsystem: Methane metabolism